# Biosynthesis of cofactors - Proteus penneri (part 1 of 2)
KEGG pathway ppee01240
Organism: Proteus penneri (Prokaryotes > Bacteria > Enterobacteria > Proteus)
The steps and any description are KEGG's general ones. This genome's genes are matched to them by orthology.
Only part of this genome's gene assignments is listed here.
Class: Pathway map

Heme biosynthesis, plants and bacteria, glutamate => heme (module M00121, complete in this genome):
1. L-Glutamate => L-Glutamyl-tRNA(Glu). tRNA(Glu) + L-Glutamate + ATP <=> L-Glutamyl-tRNA(Glu) + Diphosphate + AMP (R05578, EC 6.1.1.17). Catalysed by glutamyl-tRNA synthetase: gltX (I6G31_15350).
2. L-Glutamyl-tRNA(Glu) => (S)-4-Amino-5-oxopentanoate. L-Glutamyl-tRNA(Glu) + NADPH + H+ <=> (S)-4-Amino-5-oxopentanoate + tRNA(Glu) + NADP+ (R04109, EC 1.2.1.70). Catalysed by glutamyl-tRNA reductase: hemA (I6G31_00200).
3. (S)-4-Amino-5-oxopentanoate => 5-Aminolevulinate. 5-Aminolevulinate <=> (S)-4-Amino-5-oxopentanoate (R02272, EC 5.4.3.8). Catalysed by glutamate-1-semialdehyde 2,1-aminomutase: hemL (I6G31_05500).
4. 5-Aminolevulinate => Porphobilinogen. 2 5-Aminolevulinate <=> Porphobilinogen + 2 H2O (R00036, EC 4.2.1.24). Catalysed by porphobilinogen synthase: hemB (I6G31_17610).
5. Porphobilinogen => Hydroxymethylbilane. 4 Porphobilinogen + H2O <=> Hydroxymethylbilane + 4 Ammonia (R00084, EC 2.5.1.61). Catalysed by hydroxymethylbilane synthase: hemC (I6G31_08315).
6. Hydroxymethylbilane => Uroporphyrinogen III. Hydroxymethylbilane <=> Uroporphyrinogen III + H2O (R03165, EC 4.2.1.75). Catalysed by uroporphyrinogen-III synthase: hemD (I6G31_08320).
7. Uroporphyrinogen III => Coproporphyrinogen III. Uroporphyrinogen III <=> Coproporphyrinogen III + 4 CO2 (R03197, EC 4.1.1.37). Catalysed by uroporphyrinogen decarboxylase: hemE (I6G31_11225).
8. Coproporphyrinogen III => Protoporphyrinogen IX. Coproporphyrinogen III + Oxygen <=> Protoporphyrinogen IX + 2 CO2 + 2 H2O (R03220, EC 1.3.3.3). Catalysed by coproporphyrinogen III oxidase: hemF (I6G31_15235). Alternatively: Coproporphyrinogen III + 2 S-Adenosyl-L-methionine <=> Protoporphyrinogen IX + 2 CO2 + 2 L-Methionine + 2 5'-Deoxyadenosine (R06895, EC 1.3.98.3). Catalysed by oxygen-independent coproporphyrinogen III oxidase: hemN (I6G31_10710).
9. Protoporphyrinogen IX => Protoporphyrin. Protoporphyrinogen IX + 3 Quinone <=> Protoporphyrin + 3 Hydroquinone (R09489, EC 1.3.5.3). Catalysed by menaquinone-dependent protoporphyrinogen oxidase: hemG (I6G31_07325).
10. Protoporphyrin => Heme. Protoporphyrin + Fe2+ <=> Heme + 2 H+ (R00310, EC 4.98.1.1). Catalysed by protoporphyrin/coproporphyrin ferrochelatase: hemH (I6G31_13485).

Pimeloyl-ACP biosynthesis, BioC-BioH pathway, malonyl-ACP => pimeloyl-ACP (module M00572, complete in this genome):
1. Malonyl-[acyl-carrier protein] => Malonyl-[acp] methyl ester. S-Adenosyl-L-methionine + Malonyl-[acyl-carrier protein] <=> S-Adenosyl-L-homocysteine + Malonyl-[acp] methyl ester (R09543, EC 2.1.1.197). Catalysed by malonyl-CoA O-methyltransferase: bioC (I6G31_04055).
2. Malonyl-[acp] methyl ester => 3-Ketoglutaryl-[acp] methyl ester. Malonyl-[acp] methyl ester + Malonyl-[acyl-carrier protein] <=> 3-Ketoglutaryl-[acp] methyl ester + CO2 + Acyl-carrier protein (R10115, EC 2.3.1.179, 2.3.1.41). Catalysed by 3-oxoacyl-[acyl-carrier-protein] synthase I: fabB (I6G31_15895); 3-oxoacyl-[acyl-carrier-protein] synthase II: fabF (I6G31_02855).
3. 3-Ketoglutaryl-[acp] methyl ester => 3-Hydroxyglutaryl-[acp] methyl ester. 3-Ketoglutaryl-[acp] methyl ester + NADPH + H+ <=> 3-Hydroxyglutaryl-[acp] methyl ester + NADP+ (R10116, EC 1.1.1.100). Catalysed by 3-oxoacyl-[acyl-carrier protein] reductase: fabG (I6G31_02865), fabG (I6G31_09330).
4. 3-Hydroxyglutaryl-[acp] methyl ester => Enoylglutaryl-[acp] methyl ester. 3-Hydroxyglutaryl-[acp] methyl ester <=> Enoylglutaryl-[acp] methyl ester + H2O (R10117, EC 4.2.1.59). Catalysed by 3-hydroxyacyl-[acyl-carrier-protein] dehydratase: fabZ (I6G31_03935), fabZ (I6G31_12975).
5. Enoylglutaryl-[acp] methyl ester => Glutaryl-[acp] methyl ester. Enoylglutaryl-[acp] methyl ester + NADPH + H+ <=> Glutaryl-[acp] methyl ester + NADP+ (R10118, EC 1.3.1.10). Catalysed by enoyl-[acyl-carrier protein] reductase I: fabI (I6G31_01575).
6. Glutaryl-[acp] methyl ester => 3-Ketopimeloyl-[acp] methyl ester. Glutaryl-[acp] methyl ester + Malonyl-[acyl-carrier protein] <=> 3-Ketopimeloyl-[acp] methyl ester + CO2 + Acyl-carrier protein (R10119, EC 2.3.1.179, 2.3.1.41). Catalysed by 3-oxoacyl-[acyl-carrier-protein] synthase I: fabB; 3-oxoacyl-[acyl-carrier-protein] synthase II: fabF.
7. 3-Ketopimeloyl-[acp] methyl ester => 3-Hydroxypimeloyl-[acp] methyl ester. 3-Ketopimeloyl-[acp] methyl ester + NADPH + H+ <=> 3-Hydroxypimeloyl-[acp] methyl ester + NADP+ (R10120, EC 1.1.1.100). Catalysed by 3-oxoacyl-[acyl-carrier protein] reductase: fabG.
8. 3-Hydroxypimeloyl-[acp] methyl ester => Enoylpimeloyl-[acp] methyl ester. 3-Hydroxypimeloyl-[acp] methyl ester <=> Enoylpimeloyl-[acp] methyl ester + H2O (R10121, EC 4.2.1.59). Catalysed by 3-hydroxyacyl-[acyl-carrier-protein] dehydratase: fabZ.
9. Enoylpimeloyl-[acp] methyl ester => Pimeloyl-[acyl-carrier protein] methyl ester. Enoylpimeloyl-[acp] methyl ester + NADPH + H+ <=> Pimeloyl-[acyl-carrier protein] methyl ester + NADP+ (R10122, EC 1.3.1.10). Catalysed by enoyl-[acyl-carrier protein] reductase I: fabI.
10. Pimeloyl-[acyl-carrier protein] methyl ester => Pimeloyl-[acyl-carrier protein]. Pimeloyl-[acyl-carrier protein] methyl ester + H2O <=> Pimeloyl-[acyl-carrier protein] + Methanol (R09725, EC 3.1.1.85). Catalysed by pimeloyl-[acyl-carrier protein] methyl ester esterase: bioH (I6G31_10590).

Riboflavin biosynthesis, plants and bacteria, GTP => riboflavin/FMN/FAD (module M00125, complete in this genome):
1. GTP => 2,5-Diamino-6-(5-phospho-D-ribosylamino)pyrimidin-4(3H)-one. GTP + 4 H2O <=> Formate + 2,5-Diamino-6-(5-phospho-D-ribosylamino)pyrimidin-4(3H)-one + 2 Orthophosphate (R00425, EC 3.5.4.25). Catalysed by GTP cyclohydrolase II: ribA (I6G31_01295).
2. 2,5-Diamino-6-(5-phospho-D-ribosylamino)pyrimidin-4(3H)-one => 5-Amino-6-(5'-phosphoribosylamino)uracil. 2,5-Diamino-6-(5-phospho-D-ribosylamino)pyrimidin-4(3H)-one + H2O <=> 5-Amino-6-(5'-phosphoribosylamino)uracil + Ammonia (R03459, EC 3.5.4.26). Catalysed by diaminohydroxyphosphoribosylaminopyrimidine deaminase / 5-amino-6-(5-phosphoribosylamino)uracil reductase: ribD (I6G31_06110).
3. 5-Amino-6-(5'-phosphoribosylamino)uracil => 5-Amino-6-(5'-phospho-D-ribitylamino)uracil. 5-Amino-6-(5'-phospho-D-ribitylamino)uracil + NADP+ <=> 5-Amino-6-(5'-phosphoribosylamino)uracil + NADPH + H+ (R03458, EC 1.1.1.193). Catalysed by diaminohydroxyphosphoribosylaminopyrimidine deaminase / 5-amino-6-(5-phosphoribosylamino)uracil reductase: ribD.
4. 5-Amino-6-(5'-phospho-D-ribitylamino)uracil => 5-Amino-6-(1-D-ribitylamino)uracil. 5-Amino-6-(5'-phospho-D-ribitylamino)uracil + H2O <=> 5-Amino-6-(1-D-ribitylamino)uracil + Orthophosphate (R07280, EC 3.1.3.104). Catalysed by FMN hydrolase / 5-amino-6-(5-phospho-D-ribitylamino)uracil phosphatase: yigB (I6G31_08280).
5. New starting compound: D-Ribulose 5-phosphate => L-3,4-Dihydroxybutan-2-one 4-phosphate. D-Ribulose 5-phosphate <=> L-3,4-Dihydroxybutan-2-one 4-phosphate + Formate (R07281, EC 4.1.99.12). Catalysed by 3,4-dihydroxy 2-butanone 4-phosphate synthase: ribB (I6G31_12590).
6. 5-Amino-6-(1-D-ribitylamino)uracil + L-3,4-Dihydroxybutan-2-one 4-phosphate => 6,7-Dimethyl-8-(D-ribityl)lumazine. 5-Amino-6-(1-D-ribitylamino)uracil + L-3,4-Dihydroxybutan-2-one 4-phosphate <=> 6,7-Dimethyl-8-(D-ribityl)lumazine + 2 H2O + Orthophosphate (R04457, EC 2.5.1.78). Catalysed by 6,7-dimethyl-8-ribityllumazine synthase: ribE (I6G31_06105).
7. 6,7-Dimethyl-8-(D-ribityl)lumazine => Riboflavin. 2 6,7-Dimethyl-8-(D-ribityl)lumazine <=> Riboflavin + 5-Amino-6-(1-D-ribitylamino)uracil (R00066, EC 2.5.1.9). Catalysed by riboflavin synthase: I6G31_01680.
8. Riboflavin => FMN. ATP + Riboflavin <=> ADP + FMN (R00549, EC 2.7.1.26). Catalysed by riboflavin kinase / FMN adenylyltransferase: ribF (I6G31_06405).
9. FMN => FAD. ATP + FMN <=> Diphosphate + FAD (R00161, EC 2.7.7.2). Catalysed by riboflavin kinase / FMN adenylyltransferase: ribF.

Menaquinone biosynthesis, chorismate (+ polyprenyl-PP) => menaquinol (module M00116, complete in this genome):
1. Chorismate <=> Isochorismate (R01717, EC 5.4.4.2). Catalysed by menaquinone-specific isochorismate synthase: menF (I6G31_16130).
2. Isochorismate => 2-Succinyl-5-enolpyruvyl-6-hydroxy-3-cyclohexene-1-carboxylate. Isochorismate + 2-Oxoglutarate <=> 2-Succinyl-5-enolpyruvyl-6-hydroxy-3-cyclohexene-1-carboxylate + CO2 (R08165, EC 2.2.1.9). Catalysed by 2-succinyl-5-enolpyruvyl-6-hydroxy-3-cyclohexene-1-carboxylate synthase: menD (I6G31_16135).
3. 2-Succinyl-5-enolpyruvyl-6-hydroxy-3-cyclohexene-1-carboxylate => (1R,6R)-6-Hydroxy-2-succinylcyclohexa-2,4-diene-1-carboxylate. 2-Succinyl-5-enolpyruvyl-6-hydroxy-3-cyclohexene-1-carboxylate <=> (1R,6R)-6-Hydroxy-2-succinylcyclohexa-2,4-diene-1-carboxylate + Pyruvate (R08166, EC 4.2.99.20). Catalysed by 2-succinyl-6-hydroxy-2,4-cyclohexadiene-1-carboxylate synthase: menH (I6G31_16140).
4. (1R,6R)-6-Hydroxy-2-succinylcyclohexa-2,4-diene-1-carboxylate => 2-Succinylbenzoate. 2-Succinylbenzoate + H2O <=> (1R,6R)-6-Hydroxy-2-succinylcyclohexa-2,4-diene-1-carboxylate (R04031, EC 4.2.1.113). Catalysed by o-succinylbenzoate synthase: menC (I6G31_16150).
5. 2-Succinylbenzoate => 2-Succinylbenzoyl-CoA. ATP + 2-Succinylbenzoate + CoA <=> AMP + Diphosphate + 2-Succinylbenzoyl-CoA (R04030, EC 6.2.1.26). Catalysed by o-succinylbenzoate---CoA ligase: menE (I6G31_16155).
6. 2-Succinylbenzoyl-CoA => 1,4-Dihydroxy-2-naphthoyl-CoA. 2-Succinylbenzoyl-CoA <=> 1,4-Dihydroxy-2-naphthoyl-CoA + H2O (R07263, EC 4.1.3.36). Catalysed by naphthoate synthase: menB (I6G31_16145).
7. 1,4-Dihydroxy-2-naphthoyl-CoA => 1,4-Dihydroxy-2-naphthoate. 1,4-Dihydroxy-2-naphthoyl-CoA + H2O <=> 1,4-Dihydroxy-2-naphthoate + CoA (R07262, EC 3.1.2.28). Catalysed by 1,4-dihydroxy-2-naphthoyl-CoA hydrolase: menI (I6G31_01760).
8. 1,4-Dihydroxy-2-naphthoate + all-trans-Polyprenyl diphosphate => Demethylmenaquinol. all-trans-Polyprenyl diphosphate + 1,4-Dihydroxy-2-naphthoate <=> Demethylmenaquinol + Diphosphate + CO2 (R10757, EC 2.5.1.74). Catalysed by 1,4-dihydroxy-2-naphthoate polyprenyltransferase: I6G31_09270.
9. Demethylmenaquinol => Menaquinol. Demethylmenaquinol + S-Adenosyl-L-methionine <=> Menaquinol + S-Adenosyl-L-homocysteine (R09736, EC 2.1.1.163). Catalysed by demethylmenaquinone methyltransferase / 2-methoxy-6-polyprenyl-1,4-benzoquinol methylase: ubiE (I6G31_07400).

Ubiquinone biosynthesis, prokaryotes, chorismate (+ polyprenyl-PP) => ubiquinol (module M00117, complete in this genome):
1. Chorismate <=> 4-Hydroxybenzoate. 4-Hydroxybenzoate + Pyruvate <=> Chorismate (R01302, EC 4.1.3.40). Catalysed by chorismate lyase: ubiC (I6G31_11350).
2. 4-Hydroxybenzoate + all-trans-Polyprenyl diphosphate => 4-Hydroxy-3-polyprenylbenzoate. all-trans-Polyprenyl diphosphate + 4-Hydroxybenzoate <=> 4-Hydroxy-3-polyprenylbenzoate + Diphosphate (R05000, EC 2.5.1.39). Catalysed by 4-hydroxybenzoate polyprenyltransferase: ubiA (I6G31_11355).
3. 4-Hydroxy-3-polyprenylbenzoate => 2-Polyprenylphenol. 2-Polyprenylphenol + CO2 <=> 4-Hydroxy-3-polyprenylbenzoate (R04985, EC 4.1.1.98). Catalysed by 4-hydroxy-3-polyprenylbenzoate decarboxylase: ubiD (I6G31_07360); flavin prenyltransferase: I6G31_15955.
4. 2-Polyprenylphenol => 2-Polyprenyl-6-hydroxyphenol. 2-Polyprenylphenol + NADPH + H+ + Oxygen <=> 2-Polyprenyl-6-hydroxyphenol + NADP+ + H2O (R08768, EC 1.14.13.240). Catalysed by 2-polyprenylphenol 6-hydroxylase: ubiI (I6G31_14585).
5. 2-Polyprenyl-6-hydroxyphenol => 2-Polyprenyl-6-methoxyphenol. 2-Polyprenyl-6-hydroxyphenol + S-Adenosyl-L-methionine <=> 2-Polyprenyl-6-methoxyphenol + S-Adenosyl-L-homocysteine (R08769, EC 2.1.1.222). Catalysed by 2-polyprenyl-6-hydroxyphenyl methylase / 3-demethylubiquinone-9 3-methyltransferase: ubiG (I6G31_16200).
6. 2-Polyprenyl-6-methoxyphenol => 2-Methoxy-6-all-trans-polyprenyl-1,4-benzoquinol. 2-Polyprenyl-6-methoxyphenol + Oxygen <=> 2-Methoxy-6-all-trans-polyprenyl-1,4-benzoquinol + H2O (R12658, EC 1.14.13.-). Catalysed by 2-octaprenyl-6-methoxyphenol hydroxylase: ubiH (I6G31_14580).
7. 2-Methoxy-6-all-trans-polyprenyl-1,4-benzoquinol => 5-Methoxy-2-methyl-3-(all-trans-polyprenyl)benzene-1,4-diol. S-Adenosyl-L-methionine + 2-Methoxy-6-all-trans-polyprenyl-1,4-benzoquinol <=> S-Adenosyl-L-homocysteine + 5-Methoxy-2-methyl-3-(all-trans-polyprenyl)benzene-1,4-diol (R09737, EC 2.1.1.201). Catalysed by demethylmenaquinone methyltransferase / 2-methoxy-6-polyprenyl-1,4-benzoquinol methylase: ubiE.
8. 5-Methoxy-2-methyl-3-(all-trans-polyprenyl)benzene-1,4-diol => 3-Demethylubiquinol. 5-Methoxy-2-methyl-3-(all-trans-polyprenyl)benzene-1,4-diol + Reduced acceptor + Oxygen <=> 3-Demethylubiquinol + Acceptor + H2O (R12067, EC 1.14.99.60). Catalysed by 3-demethoxyubiquinol 3-hydroxylase: ubiF (I6G31_04490).
9. 3-Demethylubiquinol => Ubiquinol. S-Adenosyl-L-methionine + 3-Demethylubiquinol <=> S-Adenosyl-L-homocysteine + Ubiquinol (R12657, EC 2.1.1.64). Catalysed by 2-polyprenyl-6-hydroxyphenyl methylase / 3-demethylubiquinone-9 3-methyltransferase: ubiG.

Thiamine biosynthesis, prokaryotes, AIR (+ DXP/tyrosine) => TMP/TPP (module M00127, complete in this genome):
1. Sulfur-carrier protein => Adenylyl-[sulfur-carrier protein]. Sulfur-carrier protein + ATP <=> Adenylyl-[sulfur-carrier protein] + Diphosphate (R07459, EC 2.7.7.73). Catalysed by sulfur carrier protein ThiS adenylyltransferase: I6G31_11200.
2. Adenylyl-[sulfur-carrier protein] => Thiocarboxy-[sulfur-carrier protein]. [Enzyme]-S-sulfanylcysteine + Adenylyl-[sulfur-carrier protein] + Reduced acceptor <=> AMP + Thiocarboxy-[sulfur-carrier protein] + [Enzyme]-cysteine + Acceptor (R07461, EC 2.8.1.4). Catalysed by tRNA uracil 4-sulfurtransferase: thiI (I6G31_06040).
3. New starting compound: L-Tyrosine => Iminoglycine. L-Tyrosine + S-Adenosyl-L-methionine + Reduced acceptor <=> Iminoglycine + 4-Cresol + 5'-Deoxyadenosine + L-Methionine + Acceptor (R10246, EC 4.1.99.19). Catalysed by 2-iminoacetate synthase: thiH (I6G31_11185).
4. 1-Deoxy-D-xylulose 5-phosphate + Iminoglycine + Thiocarboxy-[sulfur-carrier protein] => 2-[(2R,5Z)-2-Carboxy-4-methylthiazol-5(2H)-ylidene]ethyl phosphate. 1-Deoxy-D-xylulose 5-phosphate + Iminoglycine + Thiocarboxy-[sulfur-carrier protein] <=> 2-[(2R,5Z)-2-Carboxy-4-methylthiazol-5(2H)-ylidene]ethyl phosphate + Sulfur-carrier protein + 2 H2O (R10247, EC 2.8.1.10). Catalysed by thiazole synthase: I6G31_11190.
5. 2-[(2R,5Z)-2-Carboxy-4-methylthiazol-5(2H)-ylidene]ethyl phosphate => 2-(2-Carboxy-4-methylthiazol-5-yl)ethyl phosphate. Reaction R09977.
6. New starting compound: Aminoimidazole ribotide => 4-Amino-2-methyl-5-(phosphooxymethyl)pyrimidine. Aminoimidazole ribotide + S-Adenosyl-L-methionine <=> 4-Amino-2-methyl-5-(phosphooxymethyl)pyrimidine + 5'-Deoxyadenosine + L-Methionine + Formate + CO (R03472, EC 4.1.99.17). Catalysed by phosphomethylpyrimidine synthase: thiC (I6G31_11210).
7. 4-Amino-2-methyl-5-(phosphooxymethyl)pyrimidine => 4-Amino-5-hydroxymethyl-2-methylpyrimidine diphosphate. ATP + 4-Amino-2-methyl-5-(phosphooxymethyl)pyrimidine <=> ADP + 4-Amino-5-hydroxymethyl-2-methylpyrimidine diphosphate (R04509, EC 2.7.4.7). Catalysed by hydroxymethylpyrimidine/phosphomethylpyrimidine kinase: thiD (I6G31_16890).
8. 4-Amino-5-hydroxymethyl-2-methylpyrimidine diphosphate + 2-(2-Carboxy-4-methylthiazol-5-yl)ethyl phosphate => Thiamin monophosphate. 4-Amino-5-hydroxymethyl-2-methylpyrimidine diphosphate + 2-(2-Carboxy-4-methylthiazol-5-yl)ethyl phosphate <=> Thiamin monophosphate + Diphosphate + CO2 (R10712, EC 2.5.1.3). Catalysed by thiamine-phosphate pyrophosphorylase: thiE (I6G31_11205).
9. Thiamin monophosphate => Thiamin diphosphate. ATP + Thiamin monophosphate <=> ADP + Thiamin diphosphate (R00617, EC 2.7.4.16). Catalysed by thiamine-monophosphate kinase: thiL (I6G31_06095).

Siroheme biosynthesis, glutamyl-tRNA => siroheme (module M00846, complete in this genome):
1. L-Glutamyl-tRNA(Glu) => (S)-4-Amino-5-oxopentanoate. Reaction R04109 (hemA), as in step 2 of module M00121.
2. (S)-4-Amino-5-oxopentanoate => 5-Aminolevulinate. Reaction R02272 (hemL), as in step 3 of module M00121.
3. 5-Aminolevulinate => Porphobilinogen. Reaction R00036 (hemB), as in step 4 of module M00121.
4. Porphobilinogen => Hydroxymethylbilane. Reaction R00084 (hemC), as in step 5 of module M00121.
5. Hydroxymethylbilane => Uroporphyrinogen III. Reaction R03165 (hemD), as in step 6 of module M00121.
6. Uroporphyrinogen III => Precorrin 2. 2 S-Adenosyl-L-methionine + Uroporphyrinogen III <=> 2 S-Adenosyl-L-homocysteine + Precorrin 2 (R03194, EC 2.1.1.107). Catalysed by uroporphyrin-III C-methyltransferase / precorrin-2 dehydrogenase / sirohydrochlorin ferrochelatase: cobA (I6G31_13135); uroporphyrin-III C-methyltransferase: hemX (I6G31_08325).
7. Precorrin 2 => Sirohydrochlorin. Precorrin 2 + NAD+ <=> Sirohydrochlorin + NADH + H+ (R03947, EC 1.3.1.76). Catalysed by uroporphyrin-III C-methyltransferase / precorrin-2 dehydrogenase / sirohydrochlorin ferrochelatase: cobA.
8. Sirohydrochlorin => Siroheme. Siroheme + 2 H+ <=> Fe2+ + Sirohydrochlorin (R02864, EC 4.99.1.4). Catalysed by uroporphyrin-III C-methyltransferase / precorrin-2 dehydrogenase / sirohydrochlorin ferrochelatase: cobA.

Tetrahydrofolate biosynthesis, GTP => THF (module M00126, complete in this genome):
1. GTP => Formamidopyrimidine nucleoside triphosphate. GTP + H2O <=> Formamidopyrimidine nucleoside triphosphate (R00428, EC 3.5.4.16). Catalysed by GTP cyclohydrolase IA: folE (I6G31_03880).
2. Formamidopyrimidine nucleoside triphosphate => 2,5-Diaminopyrimidine nucleoside triphosphate. Formamidopyrimidine nucleoside triphosphate + H2O <=> 2,5-Diaminopyrimidine nucleoside triphosphate + Formate (R05046, EC 3.5.4.16). Catalysed by GTP cyclohydrolase IA: folE.
3. 2,5-Diaminopyrimidine nucleoside triphosphate <=> 2,5-Diamino-6-(5'-triphosphoryl-3',4'-trihydroxy-2'-oxopentyl)-amino-4-oxopyrimidine (R05048, EC 3.5.4.16). Catalysed by GTP cyclohydrolase IA: folE.
4. 2,5-Diamino-6-(5'-triphosphoryl-3',4'-trihydroxy-2'-oxopentyl)-amino-4-oxopyrimidine => 7,8-Dihydroneopterin 3'-triphosphate. 7,8-Dihydroneopterin 3'-triphosphate + H2O <=> 2,5-Diamino-6-(5'-triphosphoryl-3',4'-trihydroxy-2'-oxopentyl)-amino-4-oxopyrimidine (R04639, EC 3.5.4.16). Catalysed by GTP cyclohydrolase IA: folE.
5. 7,8-Dihydroneopterin 3'-triphosphate => Dihydroneopterin phosphate. 7,8-Dihydroneopterin 3'-triphosphate + H2O <=> Dihydroneopterin phosphate + Diphosphate (R04638, EC 3.6.1.67). Catalysed by dihydroneopterin triphosphate diphosphatase: nudB (I6G31_00330).
6. Dihydroneopterin phosphate => 7,8-Dihydroneopterin. Reaction R04621.
7. 7,8-Dihydroneopterin => 6-(Hydroxymethyl)-7,8-dihydropterin. 7,8-Dihydroneopterin <=> Glycolaldehyde + 6-(Hydroxymethyl)-7,8-dihydropterin (R03504, EC 4.1.2.25). Catalysed by 7,8-dihydroneopterin aldolase/epimerase/oxygenase: folB (I6G31_12540).
8. 6-(Hydroxymethyl)-7,8-dihydropterin => 6-Hydroxymethyl-7,8-dihydropterin diphosphate. ATP + 6-(Hydroxymethyl)-7,8-dihydropterin <=> AMP + 6-Hydroxymethyl-7,8-dihydropterin diphosphate (R03503, EC 2.7.6.3). Catalysed by 2-amino-4-hydroxy-6-hydroxymethyldihydropteridine diphosphokinase: folK (I6G31_05535).
9. From the product of step 7: 6-(Hydroxymethyl)-7,8-dihydropterin => Dihydropteroate. 6-(Hydroxymethyl)-7,8-dihydropterin + 4-Aminobenzoate <=> Dihydropteroate + H2O (R03066, EC 2.5.1.15). Catalysed by dihydropteroate synthase: folP (I6G31_07915).
10. From the product of step 8: 6-Hydroxymethyl-7,8-dihydropterin diphosphate => Dihydropteroate. 6-Hydroxymethyl-7,8-dihydropterin diphosphate + 4-Aminobenzoate <=> Diphosphate + Dihydropteroate (R03067, EC 2.5.1.15). Catalysed by dihydropteroate synthase: folP.
11. Dihydropteroate => Dihydrofolate. ATP + Dihydropteroate + L-Glutamate <=> ADP + Orthophosphate + Dihydrofolate (R02237, EC 6.3.2.12, 6.3.2.17). Catalysed by dihydrofolate synthase / folylpolyglutamate synthase: folC (I6G31_15935).
12. Dihydrofolate <=> Tetrahydrofolate. Tetrahydrofolate + NAD+ <=> Dihydrofolate + NADH + H+ (R00936, EC 1.5.1.3). Catalysed by dihydrofolate reductase: folA (I6G31_12665). Alternatively: Tetrahydrofolate + NADP+ <=> Dihydrofolate + NADPH + H+ (R00939, EC 1.5.1.3). Catalysed by dihydrofolate reductase: folA.
